acetate and ATP formation from acetyl-CoA I in an organism or community that the file does not name
Subsystem of R_intestinalis_L182 (cumbof/muODE), a genome-scale metabolic model of an organism or community that the file does not name. It holds 3 reactions and 2 genes.

reaction | equation | compartment | EC | gene rule | PMID
rxn00173_c0: acetyl-CoA:phosphate acetyltransferase | Phosphate + Acetyl-CoA <=> CoA + Acetylphosphate | cytosol | 2.3.1.8 | LR027880_1_141 | -
rxn00225_c0: ATP:acetate phosphotransferase | ATP + Acetate <=> ADP + Acetylphosphate | cytosol | 2.7.2.1 | LR027880_1_3042 | -
rxn00985_c0: ATP:propanoate phosphotransferase | ATP + Propionate <=> ADP + Propionyl phosphate | cytosol | 2.7.2.15, 2.7.2.1 | LR027880_1_3042 | -

Genes: LR027880_1_141, LR027880_1_3042